A KEGG organism pathway
Organism: Bifidobacterium longum subsp. longum BBMN68 (Prokaryotes > Bacteria > Actinomycetota > Bifidobacterium)
Genes are placed on KEGG's reference pathway by orthology. The organism may not use every step.

Genes
* uvrD1 (BBMN68_138): UvrD1 [K03657; EC 5.6.2.4]
* uvrD2 (BBMN68_630): UvrD2 [K03657; EC 5.6.2.4]
* uvrD3 (BBMN68_959): UvrD3 [K03657; EC 5.6.2.4]
* xseA (BBMN68_1784): XseA [K03601; EC 3.1.11.6]
* xseB (BBMN68_1783): XseB [K03602; EC 3.1.11.6]
* ssb2 (BBMN68_1155): SSB2 [K03111]
* dnaE (BBMN68_173): DnaE [K02337; EC 2.7.7.7]
* dnaN (BBMN68_1370): DnaN [K02338; EC 2.7.7.7]
* dnaX2 (BBMN68_1233): DnaX2 [K02343; EC 2.7.7.7]
* holA (BBMN68_359): HolA [K02340; EC 2.7.7.7]
* dnaX1 (BBMN68_1217): DnaX1 [K02341; EC 2.7.7.7]
* polC (BBMN68_117): PolC [K02342; EC 2.7.7.7]
* lig (BBMN68_93): Lig [K01972; EC 6.5.1.2]

This pathway is Mismatch repair - Bifidobacterium longum subsp. longum BBMN68.
KEGG pathway blb03430
Class: Genetic Information Processing > Replication and repair
